Pyrimidine metabolism in an organism or community that the file does not name
Subsystem of SRR9220773.asm1 (Gibbons-Lab/2021_microbiome_course_data), a genome-scale metabolic model of an organism or community that the file does not name. It holds 4 reactions and 3 genes.
The model file names no subsystems; reactions are grouped by the subsystem or pathway that their identifiers have in BiGG, VMH, KEGG or MetaCyc, so a group may be only a fragment of its pathway.

1. DCTP deaminase, EC 3.5.4.13
   CTP + H2O + H+ -> Ammonium + UTP  (cytosol)
   Genes: k141_9_13

2. RNTR4_2
   Reduced FMN + UTP -> DUTP + FMN C17H19N4O9P + H2O  (cytosol)
   Genes: k141_11_48

3. Pyruvate kinase(5), EC 2.7.1.40
   H+ + IDP + Phosphoenolpyruvate -> ITP + Pyruvate  (cytosol)
   Genes: k141_20_364

4. RNTR3_2
   CTP + Reduced FMN -> DCTP + FMN C17H19N4O9P + H2O  (cytosol)
   Genes: k141_11_48